Anaplerotic Reactions in an organism or community that the file does not name
Subsystem of SRR9222448.asm1 (Gibbons-Lab/2021_microbiome_course_data), a genome-scale metabolic model of an organism or community that the file does not name. It holds 4 reactions and 4 genes.
The model file names no subsystems; reactions are grouped by the subsystem or pathway that their identifiers have in BiGG, VMH, KEGG or MetaCyc, so a group may be only a fragment of its pathway.

reaction | equation | compartment | EC | gene rule | PMID
ME2: Malic enzyme (NADP) | L-Malate + NADP+ => CO2 + NADPH + Pyruvate | cytosol | 1.1.1.40 | k141_217_18 | -
PPA: Inorganic diphosphatase | H2O + Diphosphate => H+ + 2 Phosphate | cytosol | 3.6.1.1 | k141_189_2 or k141_229_41 | -
PPA2: Inorganic triphosphatase | H2O + Inorganic triphosphate => H+ + Phosphate + Diphosphate | cytosol | 3.6.1.25 | k141_189_2 | -
PPCK: Phosphoenolpyruvate carboxykinase | ATP + Oxaloacetate => ADP + CO2 + Phosphoenolpyruvate | cytosol | 4.1.1.49 | k141_119_71 | -